# Novobiocin biosynthesis - Haloferax volcanii DS2
KEGG pathway hvo00401
Organism: Haloferax volcanii DS2 (Prokaryotes > Archaea > Methanobacteriota > Haloferax)
Projected from a reference pathway through KEGG orthologs, so not all of it need apply to this organism.
Class: Metabolism > Biosynthesis of other secondary metabolites

[Reactions]
* L-Tyrosine <=> 3-(4-Hydroxyphenyl)pyruvate. L-Tyrosine + 2-Oxoglutarate <=> 3-(4-Hydroxyphenyl)pyruvate + L-Glutamate (R00734, EC 2.6.1.1, 2.6.1.9). Catalysed by aspartate aminotransferase: aspC3 (HVO_0973), aspC1 (HVO_1604); histidinol-phosphate aminotransferase: hisC (HVO_1295).
* Prephenate => 3-(4-Hydroxyphenyl)pyruvate. Prephenate + NAD+ <=> 3-(4-Hydroxyphenyl)pyruvate + CO2 + NADH + H+ (R01728, EC 1.3.1.12). Catalysed by prephenate dehydrogenase: tyrA (HVO_1312).
